EMBL GEMs Bacillus pseudomycoides DSM 12442: Nucleotide Metabolism
Organism: Bacillus pseudomycoides DSM 12442
4 reactions and 5 genes.
The model file names no subsystems; reactions are grouped by the subsystem or pathway that their identifiers have in BiGG, VMH, KEGG or MetaCyc, so a group may be only a fragment of its pathway.

1. Adenylate kinase (Inorganic triphosphate) (ADK2), EC 2.7.4.3
   AMP + Inorganic triphosphate <-> ADP + Diphosphate  (cytosol)
   Genes: BPMYX0001_RS00490 [WP_003194378_1]

2. CMP deaminase (CMPDAi), EC 3.5.4.12
   CMP + H+ + H2O -> Ammonium + UMP  (cytosol)
   Genes: BPMYX0001_RS18245 [WP_003200607_1]

3. CTP synthase  NH3 (CTPS1), EC 6.3.4.2
   ATP + Ammonium + UTP -> ADP + CTP + 2 H+ + Phosphate  (cytosol)
   Genes: pyrG [WP_003202338_1]

4. 5-Methylcytosine aminohydrolase (MCSNAH), EC 3.5.4.1
   H+ + H2O + 5-Methylcytosine <-> Ammonium + Thymine  (cytosol)
   Genes: tadA [WP_003194173_1] or BPMYX0001_RS24100 [WP_078211801_1]

Genes: BPMYX0001_RS00490, BPMYX0001_RS18245, pyrG, tadA, BPMYX0001_RS24100